AGORA2 Escherichia coli DEC8C: Lipopolysaccharide biosynthesis
Organism: Escherichia coli DEC8C
30 reactions and 30 genes.

- D-Arabinose 5-phosphate + H2O + Phosphoenolpyruvate <=> 3-Deoxy-D-manno-octulosonate 8-phosphate + phosphate in the cytosol. 3-deoxy-D-manno-octulosonic-acid 8-phosphate synthease, reversible (EC 2.5.1.55), encoded by ECDEC8C_RS09730. MetaNetX MNXR3176.
- H2O + 3-Deoxy-D-manno-octulosonate 8-phosphate => 3-Deoxy-D-manno-2-octulosonate + phosphate in the cytosol. 3-deoxy-manno-octulosonate-8-phosphatase (EC 3.1.3.45), encoded by WP_000030018.1 or ECDEC8C_RS23600. MetaNetX MNXR3175.
- CTP + 3-Deoxy-D-manno-2-octulosonate => CMP-3-deoxy-D-manno-octulosonate + Diphosphate in the cytosol. 3-deoxy-manno-octulosonate cytidylyltransferase (EC 2.7.7.38), encoded by (WP_000011601.1 or ECDEC8C_RS06225) or (ECDEC8C_RS11280 or ECDEC8C_RS01575 or WP_000922446.1). MetaNetX MNXR69298.
- CMP-3-deoxy-D-manno-octulosonate + KDO-lipid IV(A) <=> CMP + H+ + KDO(2)-lipid IV(A) in the cytosol. 3-deoxy-D-manno-octulosonic acid transferase (EC 2.4.99.13), no gene assigned. MetaNetX MNXR3620.
- Dodecanoyl-ACP (n-C12:0ACP) + KDO(2)-lipid IV(A) => acyl carrier protein + KDO(2)-lipid IV(A) with laurate in the cytosol. Endotoxin Synthesis (lauroyl transferase) (EC 2.3.1.-), encoded by ECDEC8C_RS08515 or ECDEC8C_RS12150 or ECDEC8C_RS18390 or ECDEC8C_RS14345. MetaNetX MNXR37169.
- KDO(2)-lipid IV(A) with laurate + Myristoyl-ACP (n-C14:0ACP) => acyl carrier protein + KDO(2)-lipid (A) in the cytosol. Endotoxin Synthesis (myristoyl transferase) (EC 2.3.1.-), encoded by WP_001295501.1. MetaNetX MNXR26675.
- ADP-L-glycero-D-manno-heptose + KDO(2)-lipid (A) => ADP + H+ + heptosyl-kdo2-lipidA in the cytosol. heptosyltransferase I (LPS core synthesis) (EC 2.4.1.-), encoded by ECDEC8C_RS25905. MetaNetX MNXR2941.
- ADP-L-glycero-D-manno-heptose + heptosyl-kdo2-lipidA => ADP + H+ + heptosyl-heptosyl-kdo2-lipidA in the cytosol. heptosyltransferase II (LPS core synthesis) (EC 2.4.1.-), encoded by ECDEC8C_RS25900. MetaNetX MNXR2942.
- ATP + heptosyl-heptosyl-kdo2-lipidA => ADP + H+ + phospho-heptosyl-heptosyl-kdo2-lipidA in the cytosol. LPS heptose kinase I (LPS core synthesis) (EC 2.7.1.166), encoded by ECDEC8C_RS25935. MetaNetX MNXR69227.
- ADP-L-glycero-D-manno-heptose + phospho-heptosyl-heptosyl-kdo2-lipidA => ADP + H+ + heptosyl-phospho-heptosyl-heptosyl-kdo2-lipidA in the cytosol. heptosyltransferase III (LPS core synthesis) (EC 2.4.1.-), no gene assigned. MetaNetX MNXR83108.
- ATP + heptosyl-phospho-heptosyl-heptosyl-kdo2-lipidA => ADP + H+ + phospho-heptosyl-phospho-heptosyl-heptosyl-kdo2-lipidA in the cytosol. LPS heptose kinase II (LPS core synthesis) (EC 2.7.1.167), encoded by ECDEC8C_RS25925. MetaNetX MNXR69228.
- CMP-3-deoxy-D-manno-octulosonate + phospho-heptosyl-phospho-heptosyl-heptosyl-kdo2-lipidA => CMP + H+ + kdo-phospho-heptosyl-phospho-heptosyl-heptosyl-kdo2-lipidA in the cytosol. 3-deoxy-D-manno-octulosonic acid transferase III (LPS core biosynthesis) (EC 2.4.99.12), no gene assigned. MetaNetX MNXR69478.
- dTDP-L-rhamnose + kdo-phospho-heptosyl-phospho-heptosyl-heptosyl-kdo2-lipidA => dTDP + H+ + inner core oligosaccharide lipid A (E coli) in the cytosol. rhamnosyltransferase I (LPS core biosynthesis) (EC 2.4.1.-), no gene assigned. MetaNetX MNXR94267.
- inner core oligosaccharide lipid A (E coli) + UDPglucose => glucosyl-inner core oligosaccharide lipid A + H+ + UDP in the cytosol. glucosyltransferase I (LPS core synthesis) (EC 2.4.1.-), encoded by ECDEC8C_RS25940. MetaNetX MNXR94192.
- glucosyl-inner core oligosaccharide lipid A + UDPglucose => galactosyl-glucosyl-inner core oligosaccharide lipid A + H+ + UDP in the cytosol. galactosyltransferase I (LPS core synthesis) (EC 2.4.1.-), no gene assigned. MetaNetX MNXR69104.
- galactosyl-glucosyl-inner core oligosaccharide lipid A + UDPglucose => glucosyl-galactosyl-glucosyl-inner core oligosaccharide lipid A + H+ + UDP in the cytosol. glucosyltransferase II (LPS core synthesis) (EC 2.4.1.-), encoded by ECDEC8C_RS25930. MetaNetX MNXR69158.
- glucosyl-galactosyl-glucosyl-inner core oligosaccharide lipid A + UDPglucose => glucosyl-glucosyl-galactosyl-glucosyl-inner core oligosaccharide lipid A + H+ + UDP in the cytosol. glucosyltransferase III (LPS core synthesis) (EC 2.4.1.-), no gene assigned. MetaNetX MNXR69159.
- ADP-L-glycero-D-manno-heptose + glucosyl-glucosyl-galactosyl-glucosyl-inner core oligosaccharide lipid A => ADP + core oligosaccharide lipid A + H+ in the cytosol. heptosyltransferase IV (LPS core synthesis) (EC 2.4.1.56), no gene assigned. MetaNetX MNXR83109.
- CMP-3-deoxy-D-manno-octulosonate + 2,3,23-Tetrakis(beta-hydroxymyristoyl)-D-glucosaminyl-1,6-beta-D-glucosamine 1,4-bisphosphate => CMP + H+ + KDO-lipid IV(A) in the cytosol. 3-deoxy-D-manno-octulosonic acid transferase (EC 2.4.99.12), no gene assigned. MetaNetX MNXR3619.
- Sedoheptulose 7-phosphate <=> D-Glycero-D-manno-heptose 7-phosphate in the cytosol. sedoheptulose 7-phosphate isomerase (reversible) (EC 5.3.1.-), no gene assigned. MetaNetX MNXR19002.
- ATP + D-Glycero-D-manno-heptose 7-phosphate => ADP + D-Glycero-D-manno-heptose 1,7-bisphosphate + H+ in the cytosol. D-glycero-D-manno-heptose 7-phosphate kinase (EC 2.7.1.167, 2.7.7.70), no gene assigned. MetaNetX MNXR58824.
- D-Glycero-D-manno-heptose 1,7-bisphosphate + H2O => D-Glycero-D-manno-heptose 1-phosphate + phosphate in the cytosol. D-glycero-D-manno-heptose 1,7-bisphosphate phosphatase (EC 3.1.3.82, 3.1.3.83), encoded by ECDEC8C_RS01715. MetaNetX MNXR2786.
- ATP + D-Glycero-D-manno-heptose 1-phosphate + H+ => ADP-D-glycero-D-manno-heptose + Diphosphate in the cytosol. D-glycero-D-manno-hepose 1-phosphate adenyltransferase (EC 2.7.1.167, 2.7.7.70), no gene assigned. MetaNetX MNXR74523.
- ADP-D-glycero-D-manno-heptose => ADP-L-glycero-D-manno-heptose in the cytosol. ADP-D-glycero-D-manno-heptose epimerase (EC 5.1.3.20), encoded by ECDEC8C_RS25895. MetaNetX MNXR74422.
- dTDP-4-dehydro-6-deoxy-L-mannose(2-) + H+ + NADPH <=> dTDP-L-rhamnose + NADP+ in the cytosol. dTDP-4-dehydrorhamnose reductase, reversible (EC 1.1.1.133), no gene assigned. MetaNetX MNXR69950.
- H2O + UDP-3-O-(3-hydroxytetradecanoyl)-N-acetylglucosamine => Acetate + UDP-3-O-(3-hydroxytetradecanoyl)-D-glucosamine in the cytosol. UDP-3-O-acetylglucosamine deacetylase (EC 3.5.1.108), encoded by ECDEC8C_RS01160 or WP_000595482.1. MetaNetX MNXR56025.
- (R)-3-Hydroxytetradecanoyl-[acyl-carrier protein] + UDP-3-O-(3-hydroxytetradecanoyl)-D-glucosamine => acyl carrier protein + H+ + UDP-2,3-bis(3-hydroxytetradecanoyl)glucosamine in the cytosol. UDP-3-O-(3-hydroxymyristoyl)glucosamine acyltransferase (EC 2.3.1.191), encoded by ECDEC8C_RS01595 or ECDEC8C_RS14305. MetaNetX MNXR38093.
- 2,3-Bis(3-hydroxytetradecanoyl)-beta-D-glucosaminyl 1-phosphate + UDP-2,3-bis(3-hydroxytetradecanoyl)glucosamine => H+ + Lipid A Disaccharide + UDP in the cytosol. Lipid A disaccaride synthase (EC 2.4.1.182), encoded by ECDEC8C_RS01610 or WP_000139659.1. MetaNetX MNXR55674.
- ATP + Lipid A Disaccharide => ADP + H+ + 2,3,23-Tetrakis(beta-hydroxymyristoyl)-D-glucosaminyl-1,6-beta-D-glucosamine 1,4-bisphosphate in the cytosol. Tetraacyldisaccharide 4kinase (EC 2.7.1.130), encoded by WP_000570540.1 or ECDEC8C_RS06210. MetaNetX MNXR5010.
- H2O + UDP-2,3-bis(3-hydroxytetradecanoyl)glucosamine => 2 H+ + 2,3-Bis(3-hydroxytetradecanoyl)-beta-D-glucosaminyl 1-phosphate + UMP in the cytosol. UDP-sugar hydrolase (EC 3.6.1.45), encoded by ECDEC8C_RS03565. MetaNetX MNXR5314.